One subsystem of 1496.3078.PATRIC.KEGGprot.bhi (csbl/cdifficile_diet_interactions), a genome-scale metabolic model of an organism or community that the file does not name: 59 reactions and 54 genes.
The model file names no subsystems; reactions are grouped by the subsystem or pathway that their identifiers have in BiGG, VMH, KEGG or MetaCyc, so a group may be only a fragment of its pathway.
Gene identifiers with a prefix, such as tth:TT_C1859, appear to be sequence matches in KEGG and can belong to other species.

reaction | equation | compartment | EC | gene rule | PMID
P1,P4-Bis(5'-Uridyl)-Tetraphosphate Uridylohydrolase | UppppU + H2O → UMP + UTP + H+ | cytosol | 3.6.1.17 | tth:TT_C1859 | -
UTP:cytidine 5'-phosphotransferase | UTP + Cytidine ⇌ UDP + CMP + H+ | cytosol | 2.7.1.48 | cdc:CD196_0498 or ial:IALB_0134 | -
UTP:uridine 5'-phosphotransferase | UTP + Uridine ⇌ UDP + H+ + UMP | cytosol | 2.7.1.48 | cdc:CD196_0498 or ial:IALB_0134 | -
Rxnqt-4150 | H2O + UMP → Uridine + Phosphate | cytosol | 3.1.3.5 | cck:Ccar_23420 or paeh:H70357_07035 or caqu:CAQU_08040 or cdf:CD630_25370 | -
Cytidine Deaminase | H2O + H+ + Cytidine ⇌ NH3 + Uridine | cytosol | 3.5.4.5 | cdf:CD630_24380 or cdc:CD196_0730 | -
Uridine:Phosphate Alpha-D-Ribosyltransferase | Phosphate + Uridine ⇌ Uracil + Ribose 1-phosphate | cytosol | 2.4.2.2, 2.4.2.3 | cdf:CD630_16600 or pdc:CDIF630_01374 | -
deoxyuridine:orthophosphate 2-deoxy-D-ribosyltransferase | Phosphate + Deoxyuridine ⇌ Uracil + deoxyribose-1-phosphate | cytosol | 2.4.2.1, 2.4.2.23, 2.4.2.3 | cdc:CD196_1084 or pdc:CDIF630_01374 or ols:Olsu_1422 | -
UMP diphosphorylase | Uracil + PRPP → PPi + H+ + UMP | cytosol | 2.4.2.9 | cdf:CD630_25950 or cdf:CD630_34790 | -
ITP:uridine 5'-phosphotransferase | ITP + Uridine ⇌ H+ + IDP + UMP | cytosol | 2.7.1.48 | cdc:CD196_0498 or ial:IALB_0134 | -
ITP:cytidine 5'-phosphotransferase | ITP + Cytidine ⇌ CMP + H+ + IDP | cytosol | 2.7.1.48 | cdc:CD196_0498 or ial:IALB_0134 | -
dUTP:uridine 5'-phosphotransferase | dUTP + Uridine ⇌ dUDP + H+ + UMP | cytosol | 2.7.1.48 | cdc:CD196_0498 or ial:IALB_0134 | -
dGTP:uridine 5'-phosphotransferase | dGTP + Uridine ⇌ dGDP + H+ + UMP | cytosol | 2.7.1.48 | cdc:CD196_0498 or ial:IALB_0134 | -
GTP:uridine 5'-phosphotransferase | GTP + Uridine ⇌ GDP + H+ + UMP | cytosol | 2.7.1.48 | cdc:CD196_0498 or ial:IALB_0134 | -
dCTP:uridine 5'-phosphotransferase | Uridine + dCTP ⇌ H+ + UMP + dCDP | cytosol | 2.7.1.48 | cdc:CD196_0498 or ial:IALB_0134 | -
dTTP:uridine 5'-phosphotransferase | Uridine + TTP ⇌ H+ + UMP + dTDP | cytosol | 2.7.1.48 | cdc:CD196_0498 or ial:IALB_0134 | -
ATP:uridine 5'-phosphotransferase | ATP + Uridine ⇌ ADP + H+ + UMP | cytosol | 2.7.1.48 | cdc:CD196_0498 or ial:IALB_0134 | -
dATP:uridine 5'-phosphotransferase | dATP + Uridine ⇌ H+ + UMP + dADP | cytosol | 2.7.1.48 | cdc:CD196_0498 or ial:IALB_0134 | -
Ump Kinase | ATP + H+ + UMP ⇌ ADP + UDP | cytosol | 2.7.4.14, 2.7.4.22, 2.7.4.4 | cdf:CD630_21380 or cdc:CD196_1736 | -
dATP:cytidine 5'-phosphotransferase | dATP + Cytidine ⇌ dADP + CMP + H+ | cytosol | 2.7.1.48 | cdc:CD196_0498 or ial:IALB_0134 | -
dTTP:cytidine 5'-phosphotransferase | TTP + Cytidine ⇌ dTDP + CMP + H+ | cytosol | 2.7.1.48 | cdc:CD196_0498 or ial:IALB_0134 | -
Thymidylate Kinase | ATP + H+ + dTMP ⇌ ADP + dTDP | cytosol | 2.7.4.12, 2.7.4.13, 2.7.4.9 | cdf:CD630_35500 | -
dCTP:cytidine 5'-phosphotransferase | dCTP + Cytidine ⇌ dCDP + CMP + H+ | cytosol | 2.7.1.48 | cdc:CD196_0498 or ial:IALB_0134 | -
Cytidylate Kinase | ATP + H+ + dCMP ⇌ ADP + dCDP | cytosol | 2.7.4.14, 2.7.4.25 | cdc:CD196_1736 | -
dGTP:cytidine 5'-phosphotransferase | dGTP + Cytidine ⇌ CMP + H+ + dGDP | cytosol | 2.7.1.48 | cdc:CD196_0498 or ial:IALB_0134 | -
dUTP:cytidine 5'-phosphotransferase | dUTP + Cytidine ⇌ CMP + H+ + dUDP | cytosol | 2.7.1.48 | cdc:CD196_0498 or ial:IALB_0134 | -
Thymidine:Phosphate Deoxy-Alpha-D-Ribosyltransferase | Phosphate + Thymidine ⇌ deoxyribose-1-phosphate + Thymine | cytosol | 2.4.2.2, 2.4.2.4 | cdf:CD630_16600 or pdc:CDIF630_01374 | -
5-Methylcytosine aminohydrolase | 5-Methylcytosine + H2O + H+ ⇌ Thymine + NH3 | cytosol | 3.5.4.1 | loki:Lokiarch_40350 | -
Cytidine:orthophosphate alpha-D-ribosyltransferase | Cytosine + Ribose 1-phosphate → Phosphate + Cytidine | cytosol | 2.4.2.2 | cdf:CD630_16600 or pdc:CDIF630_01374 | -
ATP:cytidine 5'-phosphotransferase | ATP + Cytidine ⇌ ADP + CMP + H+ | cytosol | 2.7.1.-, 2.7.1.213, 2.7.1.48 | cdc:CD196_0498 or ial:IALB_0134 | -
GTP:cytidine 5'-phosphotransferase | GTP + Cytidine ⇌ GDP + CMP + H+ | cytosol | 2.7.1.-, 2.7.1.48 | cdc:CD196_0498 or ial:IALB_0134 | -
CTP synthase | H2O + ATP + L-Glutamine + UTP → ADP + Phosphate + L-Glutamate + CTP + 2 H+ | cytosol | 6.3.4.2 | hhm:BN341_18130 | -
Utp:Ammonia Ligase (Adp-Forming) | ATP + NH3 + UTP → ADP + Phosphate + CTP + 2 H+ | cytosol | 6.3.4.2 | hhm:BN341_18130 | -
CARBPSYN-RXN | H2CO3 + H2O + 2 ATP + L-Glutamine → Carbamoylphosphate + 2 ADP + Phosphate + L-Glutamate + 2 H+ | cytosol | 6.3.5.5 | cdc:CD196_3382 or cdf:CD630_35880 or haxi:HAALTHF_04080n or cdf:CD630_35890 or cdf:CD630_35910 | -
OPRT | Orotidylic acid + PPi + H+ ⇌ PRPP + Orotate | cytosol | 2.4.2.10 | cdf:CD630_01870 | -
(S)-Dihydroorotate:Nad+ Oxidoreductase | S-Dihydroorotate + NAD ⇌ NADH + H+ + Orotate | cytosol | 1.3.1.14, 1.3.3.2 | roc:HF520_15120 or tsu:Tresu_2513 or abi:Aboo_0832 or cdf:CD630_01860 | -
5'-Nucleotidase (Dcmp) | dCMP + H2O → Deoxycytidine + Phosphate | cytosol | 3.1.3.-, 3.1.3.5 | cck:Ccar_23420 or paeh:H70357_07035 or caqu:CAQU_08040 or cdf:CD630_25370 | -
Deoxycytidine aminohydrolase | H2O + H+ + Deoxycytidine ⇌ NH3 + Deoxyuridine | cytosol | 3.5.4.14, 3.5.4.5 | cdf:CD630_24380 or cdc:CD196_0730 | -
ATP:deoxyuridine 5'-phosphotransferase | ATP + Deoxyuridine ⇌ ADP + H+ + dUMP | cytosol | 2.7.1.21 | - | -
5'-Nucleotidase (Dump) | dUMP + H2O → Deoxyuridine + Phosphate | cytosol | 3.1.3.5 | cck:Ccar_23420 or paeh:H70357_07035 or caqu:CAQU_08040 or cdf:CD630_25370 | -
5,10-Methylenetetrahydrofolate,Nadph:Dump C-Methyltransferase | 5-10-Methylenetetrahydrofolate + dUMP + FADH2 ⇌ FAD + Tetrahydrofolate + dTMP | cytosol | 2.1.1.148 | cdf:CD630_00540 | -
5'-nucleotidase (dTMP) | dTMP + H2O → Thymidine + Phosphate | cytosol | 3.1.3.35, 3.1.3.5 | cck:Ccar_23420 or paeh:H70357_07035 or caqu:CAQU_08040 or cdf:CD630_25370 | -
Dcmp Aminohydrolase | H2O + H+ + dCMP ⇌ NH3 + dUMP | cytosol | 3.5.4.12 | cdf:CD630_34770 or cdf:CD630_18990 | -
2',3'-Cyclic UMP 3'-nucleotidohydrolase | 2',3'-Cyclic UMP + H2O ⇌ 3'-UMP + H+ | cytosol | 3.1.4.16 | cck:Ccar_23420 or psor:RSJ16_04585 or psor:RSJ16_04590 | -
3'-nucleotidase (3'-UMP) | H2O + 3'-UMP → Phosphate + Uridine | cytosol | 3.1.3.6 | cck:Ccar_23420 or psor:RSJ16_04585 or psor:RSJ16_04590 | -
Cytidine-5'-Monophosphate Phosphohydrolase | H2O + CMP → Cytidine + Phosphate | cytosol | 3.1.3.5, 3.1.3.91 | cck:Ccar_23420 or paeh:H70357_07035 or caqu:CAQU_08040 or cdf:CD630_25370 | -
2',3'-Cyclic CMP 3'-nucleotidohydrolase | 2',3'-Cyclic CMP + H2O ⇌ 3'-CMP + H+ | cytosol | 3.1.4.16 | cck:Ccar_23420 or psor:RSJ16_04585 or psor:RSJ16_04590 | -
3'-nucleotidase (3'-cMP) | H2O + 3'-CMP → Phosphate + Cytidine | cytosol | 3.1.3.6 | cck:Ccar_23420 or psor:RSJ16_04585 or psor:RSJ16_04590 | -
3-Hydroxypropionate:Nadp+ Oxidoreductase | Hydracrylic acid + NADP ⇌ 3-Oxopropanoate + NADPH + H+ | cytosol | 1.1.1.-, 1.1.1.298 | ccun:CCUN_0826 | -
Dihydroorotase | N-Carbamoyl-L-aspartate + H+ ⇌ H2O + S-Dihydroorotate | cytosol | 3.5.2.3 | ful:C4N20_09200 or cdc:CD196_1398 or cdc:CD196_3456 | -
Dihydroorotate Dehydrogenase (Ambiguous) | O2 + S-Dihydroorotate → H2O2 + Orotate | cytosol | 1.3.3.1, 1.3.98.1 | cdc:CD196_1941 | -
Thioredoxin Reductase (Nadph) | trdox + NADPH + H+ ⇌ trdrd + NADP | cytosol | 1.6.4.5, 1.8.1.9 | pdc:CDIF630_01876 or mcht:MCHIJ_41150 or cdf:CD630_23560 or cdf:CD630_21170 or chy:CHY_0560 or mkr:MKOR_10210 | -
Dihydropyrimidinase | Hydrouracil + H2O ⇌ 3-Ureidopropanoate + H+ | cytosol | 3.5.2.2 | cdf:CD630_31780 or cdf:CD630_20830 | -
Beta-ureidopropionase | H2O + 2 H+ + 3-Ureidopropanoate → beta-Alanine + CO2 + NH3 | cytosol | 3.5.1.6 | rge:RGE_10000 | -
5,6-Dihydrothymine amidohydrolase | Dihydrothymine + H2O ⇌ 3-Ureidoisobutyrate + H+ | cytosol | 3.5.2.2 | cdf:CD630_31780 or cdf:CD630_20830 | -
3-Ureidoisobutyrate amidohydrolase | H2O + 2 H+ + 3-Ureidoisobutyrate → L-3-Amino-isobutyrate + CO2 + NH3 | cytosol | 3.5.1.6 | rge:RGE_10000 | -
Cytidylate Kinase | ATP + CMP + H+ ⇌ ADP + CDP | cytosol | 2.7.4.14, 2.7.4.25 | cdc:CD196_1736 | -
Cytosine aminohydrolase | H2O + H+ + Cytosine → NH3 + Uracil | cytosol | 3.5.4.1 | loki:Lokiarch_40350 | -
ODCase | H+ + Orotidylic acid → CO2 + UMP | cytosol | 4.1.1.23 | cdf:CD630_35920 | -
Dutp Pyrophosphatase | H2O + dUTP → PPi + 2 H+ + dUMP | cytosol | 3.6.1.19, 3.6.1.23 | cdf:CD630_24030 or fat:DVK85_12320 or ntr:B0W44_04475 or cst:CLOST_0588 | -

Genes: tth:TT_C1859, cdc:CD196_3382, cdf:CD630_35880, haxi:HAALTHF_04080n, cdf:CD630_35890, cdf:CD630_35910, cdf:CD630_01870, cck:Ccar_23420, paeh:H70357_07035, caqu:CAQU_08040, cdf:CD630_25370, psor:RSJ16_04585, psor:RSJ16_04590, roc:HF520_15120, tsu:Tresu_2513, abi:Aboo_0832, cdf:CD630_01860, ccun:CCUN_0826, ful:C4N20_09200, cdc:CD196_1398, cdc:CD196_3456, cdf:CD630_24380, cdc:CD196_0730, cdf:CD630_16600, pdc:CDIF630_01374, cdc:CD196_1084, ols:Olsu_1422, cdc:CD196_0498, ial:IALB_0134, pdc:CDIF630_01876, mcht:MCHIJ_41150, cdf:CD630_23560, cdf:CD630_21170, chy:CHY_0560, mkr:MKOR_10210, cdf:CD630_31780, cdf:CD630_20830, rge:RGE_10000, cdf:CD630_21380, cdc:CD196_1736, cdf:CD630_25950, cdf:CD630_34790, cdf:CD630_35500, loki:Lokiarch_40350, hhm:BN341_18130, cdf:CD630_35920, cdf:CD630_00540, cdc:CD196_1941, cdf:CD630_24030, fat:DVK85_12320, ntr:B0W44_04475, cst:CLOST_0588, cdf:CD630_34770, cdf:CD630_18990

Subsystem: Pyrimidine metabolism